Valine, leucine, and isoleucine metabolism in Salmonella enterica subsp enterica serovar Newport str CVM 21538
Subsystem of AGORA2 Salmonella enterica subsp enterica serovar Newport str CVM 21538, a genome-scale metabolic model of Salmonella enterica subsp enterica serovar Newport str CVM 21538, version 2.01. It holds 35 reactions and 38 genes.

1. acyl-CoA dehydrogenase (Isobutiryl-CoA), EC 1.3.8.1
   2 isobutyryl-CoA(4-) + O2 => 2 2-Methylprop-2-enoyl-CoA + 2 H2O  (cytosol)
   Genes: SEEN538_RS18570
   MetaNetX MNXR428

2. 2-Methylpropanoyl-coa[c]:(acceptor) 2,3-oxidoreductase, EC 1.3.8.1, 1.3.8.7, 1.3.99.12
   FAD + isobutyryl-CoA(4-) <=> 2-Methylprop-2-enoyl-CoA + FADH2  (cytosol)
   Genes: SEEN538_RS15705
   MetaNetX MNXR81485

3. (2S)-alpha-Leucine 2,3-aminomutase
   L-leucine <=> (3R)-beta-Leucine  (cytosol)
   Genes: SEEN538_RS07685

4. dihydroxy-acid dehydratase (2,3-dihydroxy-3-methylbutanoate), EC 4.2.1.9
   (R)-2,3-Dihydroxy-3-methylbutanoate => 3-methyl-2-oxobutanoate + H2O  (cytosol)
   Genes: 796731.3.3354.peg or 796731.3.4287.peg
   MetaNetX MNXR68691

5. 3-methyl-2-oxobutanoate synthase, EC 2.3.3.13, 4.1.3.12
   3-Carboxy-3-hydroxy-4-methylpentanoate + CoA + H+ <=> 3-methyl-2-oxobutanoate + Acetyl-CoA + H2O  (cytosol)
   Genes: 796731.3.2116.peg
   MetaNetX MNXR3135

6. Valine Transaminase, EC 2.6.1.42, 2.6.1.6
   2-Oxoglutarate + L-valine <=> 3-methyl-2-oxobutanoate + L-glutamate  (cytosol)
   Genes: 796731.3.4286_18.peg
   KEGG R01214; MetaNetX MNXR96230

7. Valine-pyruvate aminotransferase, reversible, EC 2.6.1.66
   Pyruvate + L-valine <=> 3-methyl-2-oxobutanoate + L-alanine  (cytosol)
   Genes: 796731.3.3497.peg
   MetaNetX MNXR5342

8. Isoleucine Transaminase, EC 2.6.1.42
   2-Oxoglutarate + L-isoleucine <=> 3-methyl-2-oxopentanoate + L-glutamate  (cytosol)
   Genes: 796731.3.4286_18.peg
   Rhea 24804; KEGG R02199; MetaNetX MNXR96228

9. 2-oxoisovalerate dehydrogenase (acylating; 3-methyl-2-oxopentanoate), EC 1.2.1.25
   3-methyl-2-oxopentanoate + CoA + NAD+ => 2-methylbutanoyl-CoA(4-) + CO2 + NADH  (cytosol)
   MetaNetX MNXR79602

10. (S)-2-methylbutanoyl-coa[c]:acceptor 2,3-oxidoreductase, EC 1.3.8.1, 1.3.8.7, 1.3.99.12
   2-methylbutanoyl-CoA(4-) + FAD <=> 2-methylcrotonoyl-CoA(4-) + FADH2  (cytosol)
   Genes: SEEN538_RS15705
   MetaNetX MNXR81481

11. (S)-2-methylbutanoyl-CoA:oxygen 2,3-oxidoreductase, EC 1.3.8.1
   2 2-methylbutanoyl-CoA(4-) + O2 => 2 2-methylcrotonoyl-CoA(4-) + 2 H2O  (cytosol)
   Genes: SEEN538_RS18570
   MetaNetX MNXR79601

12. Leucine Transaminase, EC 2.6.1.42, 2.6.1.6, 2.6.1.67
   2-Oxoglutarate + L-leucine <=> 4-methyl-2-oxopentanoate + L-glutamate  (cytosol)
   Genes: 796731.3.4286_18.peg
   Rhea 18324; KEGG R01090; MetaNetX MNXR96229

13. 2-oxoisovalerate dehydrogenase (acylating; 4-methyl-2-oxopentaoate), EC 1.2.1.25
   4-methyl-2-oxopentanoate + CoA + NAD+ <=> CO2 + Isovaleryl-CoA + NADH  (cytosol)
   MetaNetX MNXR3955

14. 3-Methylbutanoyl-CoA:(acceptor) 2,3-oxidoreductase, EC 1.3.8.4
   FAD + Isovaleryl-CoA <=> 3-methylbut-2-enoyl-CoA(4-) + FADH2  (cytosol)
   Genes: WP_000118968.1
   MetaNetX MNXR81484

15. 3 hydroxyisobutyrate dehydrogenase, EC 1.1.1.31
   3-hydroxy-2-methylpropanoate + NAD+ => 2-methyl-3-oxopropanoate + H+ + NADH  (cytosol)
   Genes: SEEN538_RS07285 or SEEN538_RS23685
   MetaNetX MNXR2960

16. (2R,3S)-3-methylmalate:NAD+ oxidoreductase
   D-erythro-3-Methylmalate + NAD+ => 2-Oxobutanoate + CO2 + NADH  (cytosol)
   Genes: 796731.3.2117.peg

17. (S)-2-Aceto-2-hydroxybutanoate pyruvate-lyase (carboxylating), EC 2.2.1.6
   2-Oxobutanoate + Hydroxy ethyl Thiamin diphosphate <=> (S)-2-Aceto-2-hydroxybutanoate + Thiamine diphosphate  (cytosol)
   Genes: 796731.3.2113_7.peg or 796731.3.2114_6.peg or 796731.3.261_6.peg or 796731.3.262_7.peg or 796731.3.4284_6.peg or 796731.3.4285_7.peg
   MetaNetX MNXR79679

18. (S)-2-Aceto-2-hydroxybutanoate isomerase, EC 1.1.1.86, 5.4.99.3
   (S)-2-Aceto-2-hydroxybutanoate <=> (R)-3-Hydroxy-3-methyl-2-oxopentanoate  (cytosol)
   Genes: (WP_000024942.1 or SEEN538_RS24060) or (SEEN538_RS24060 or WP_000024942.1)
   MetaNetX MNXR76597

19. (R)-2,3-Dihydroxy-3-methylpentanoate:NADP+ oxidoreductase, EC 1.1.1.86
   (R)-2,3-Dihydroxy-3-methylpentanoate + NADP+ <=> (R)-3-Hydroxy-3-methyl-2-oxopentanoate + H+ + NADPH  (cytosol)
   Genes: (WP_000024942.1 or SEEN538_RS24060) or (SEEN538_RS24060 or WP_000024942.1)
   MetaNetX MNXR83171

20. ketol-acid reductoisomerase (2-Acetolactate), EC 1.1.1.86
   (S)-2-Aceto-2-hydroxybutanoate + H+ + NADPH <=> (R)-2,3-Dihydroxy-3-methylpentanoate + NADP+  (cytosol)
   Genes: 796731.3.4292.peg

21. Dihydroxy-acid dehydratase (2,3-dihydroxy-3-methylpentanoate), EC 4.2.1.9
   (R)-2,3-Dihydroxy-3-methylpentanoate => 3-methyl-2-oxopentanoate + H2O  (cytosol)
   Genes: 796731.3.3354.peg or 796731.3.4287.peg
   MetaNetX MNXR79704

22. pyruvatethiamin diphosphate acetaldehydetransferase, EC 2.2.1.6
   H+ + Pyruvate + Thiamine diphosphate => CO2 + Hydroxy ethyl Thiamin diphosphate  (cytosol)
   Genes: SEEN538_RS07180 or ((SEEN538_RS19650 or SEEN538_RS24100 or SEEN538_RS24625) and (SEEN538_RS24095 or WP_001563086.1 or SEEN538_RS24630 or SEEN538_RS19645)) or SEEN538_RS19455 or WP_000168439.1 or SEEN538_RS07180
   MetaNetX MNXR73600

23. 2-Acetolactate pyruvate-lyase (carboxylating), EC 2.2.1.6
   (S)-2-Acetolactate + Thiamine diphosphate <=> Hydroxy ethyl Thiamin diphosphate + Pyruvate  (cytosol)
   Genes: 796731.3.2113_7.peg or 796731.3.2114_6.peg or 796731.3.261_6.peg or 796731.3.262_7.peg or 796731.3.4284_6.peg or 796731.3.4285_7.peg
   MetaNetX MNXR70454

24. acetolactate synthase, EC 2.2.1.6
   H+ + 2 Pyruvate => (S)-2-Acetolactate + CO2  (cytosol)
   Genes: WP_000168439.1
   MetaNetX MNXR68259

25. (S)-2-Acetolactate isomerase, EC 5.4.99.3, 1.1.1.86
   (S)-2-Acetolactate <=> 2-Oxo-3-hydroxyisovalerate  (cytosol)
   Genes: 796731.3.4292.peg
   MetaNetX MNXR74397

26. ketol-acid reductoisomerase (2,3-dihydroxy-3-methylbutanoate), EC 1.1.1.86
   (R)-2,3-Dihydroxy-3-methylbutanoate + NADP+ <=> 2-Oxo-3-hydroxyisovalerate + H+ + NADPH  (cytosol)
   Genes: 796731.3.4292.peg
   MetaNetX MNXR74267

27. ketol-acid reductoisomerase (2,3-dihydroxy-3-methylbutanoate), EC 1.1.1.86
   (R)-2,3-Dihydroxy-3-methylbutanoate + NADP+ <=> (S)-2-Acetolactate + H+ + NADPH  (cytosol)
   Genes: 796731.3.4292.peg
   MetaNetX MNXR69294

28. Lipoamide synthase, EC 1.2.4.1
   S-Acetyldihydrolipoamide + Thiamine diphosphate => Hydroxy ethyl Thiamin diphosphate + lipoamide  (cytosol)
   Genes: SEEN538_RS19455
   MetaNetX MNXR79609

29. 3-isopropylmalate dehydrogenase (EC 1.1.1.85)
   3-Carboxy-2-hydroxy-4-methylpentanoate + NAD+ <=> 3-Carboxy-4-methyl-2-oxopentanoate + H+ + NADH  (cytosol)
   Genes: 796731.3.2117.peg
   MetaNetX MNXR3132

30. 2-Oxo-4-methyl-3-carboxypentanoate decarboxylation, EC 1.1.1.85
   3-Carboxy-4-methyl-2-oxopentanoate + H+ => 4-methyl-2-oxopentanoate + CO2  (cytosol)
   MetaNetX MNXR3962

31. 3-isopropylmalate dehydratase, EC 4.2.1.33
   3-Carboxy-2-hydroxy-4-methylpentanoate <=> 2-Isopropylmaleate + H2O  (cytosol)
   Genes: 796731.3.1033_15.peg or 796731.3.1034_16.peg or 796731.3.2118_15.peg or 796731.3.2119_16.peg
   MetaNetX MNXR3134

32. 2-isopropylmalate hydratase, EC 4.2.1.33
   2-Isopropylmaleate + H2O <=> 3-Carboxy-3-hydroxy-4-methylpentanoate  (cytosol)
   Genes: 796731.3.1033_15.peg or 796731.3.1034_16.peg or 796731.3.2118_15.peg or 796731.3.2119_16.peg
   MetaNetX MNXR3133

33. 2-Methylacetyl-CoA thiolase, EC 2.3.1.16
   2-methylacetoacetyl-CoA(4-) + CoA => Acetyl-CoA + Propanoyl-CoA  (cytosol)
   Genes: SEEN538_RS07280 or SEEN538_RS23690
   MetaNetX MNXR342

34. (2R,3S)-2-methylmalyl-CoA hydro-lyase (2-methylfumaryl-CoA-forming)
   L-erythro-3-Methylmalyl-CoA <=> H2O + H+ + Mesaconyl-CoA  (cytosol)
   Genes: SEEN538_RS07285 or SEEN538_RS23685

35. methylmalonate-semialdehyde dehydrogenase (propanol), EC 1.2.1.27
   CoA + NAD+ + Propanal => H+ + NADH + Propanoyl-CoA  (cytosol)
   Genes: SEEN538_RS09045
   MetaNetX MNXR3606